IAI1 (AuReMe/MeneVal): thiamine salvage II
Organism: an organism or community that the file does not name
3 reactions and 4 genes.

1. hydoxyethylthiazole kinase (THIAZOLSYN3-RXN)
   5-(2-hydroxyethyl)-4-methylthiazole + ATP => 4-methyl-5-(2-phosphooxyethyl)thiazole + H+ + ADP  (cytosol)
   Genes: (ECIAI1_2178) or (ECIAI1_0424)

2. thiamin phosphate synthase (thiamin phosphate pyrophosphorylase) (THI-P-SYN-RXN)
   4-methyl-5-(2-phosphooxyethyl)thiazole + H+ + 4-amino-2-methyl-5-(diphosphooxymethyl)pyrimidine => thiamine phosphate + diphosphate  (cytosol)
   Genes: ECIAI1_4208

3. thiamin-monophosphate kinase (THI-P-KIN-RXN)
   thiamine phosphate + ATP => thiamine diphosphate + ADP  (cytosol)
   Genes: ECIAI1_0417